Lactobacillus reuteri JCM 1112 (Tjmoutinho/Lactobacillus): Terpenoid backbone biosynthesis
Organism: Limosilactobacillus reuteri subsp. reuteri JCM 1112 = DSM 20016
9 reactions and 9 genes.
The model file names no subsystems; reactions are grouped by the subsystem or pathway that their identifiers have in BiGG, VMH, KEGG or MetaCyc, so a group may be only a fragment of its pathway.

reaction | equation | compartment | EC | gene rule | PMID
ATP:(R)-mevalonate 5-phosphotransferase | ATP + Mevalonic acid ⇌ ADP + H+ + 5-phosphomevalonate | cytosol | 2.7.1.36 | 557433_._4_._peg_._931 or (557433_._4_._peg_._923 or 557433_._4_._peg_._924) | -
ATP:(R)-5-phosphomevalonate phosphotransferase | ATP + H+ + 5-phosphomevalonate ⇌ ADP + 5-diphosphomevalonate | cytosol | 2.7.4.2 | 557433_._4_._peg_._929 | -
ATP:(R)-5-diphosphomevalonate carboxy-lyase (adding ATP; isopentenyl-diphosphate-forming) | ATP + 5-diphosphomevalonate → ADP + Phosphate + CO2 + Isopentenyldiphosphate | cytosol | 4.1.1.33 | 557433_._4_._peg_._930 | -
Isopentenyl-diphosphate delta3-delta2-isomerase | Isopentenyldiphosphate ⇌ DMAPP | cytosol | 5.3.3.2 | 557433_._4_._peg_._928 | -
Dimethylallyl-diphosphate:isopentenyl-diphosphate | Isopentenyldiphosphate + DMAPP → PPi + H+ + Geranyldiphosphate | cytosol | 2.5.1.1 | 557433_._4_._peg_._1228 | -
Geranyl-diphosphate:isopentenyl-diphosphate geranyltrans-transferase | Isopentenyldiphosphate + Geranyldiphosphate → PPi + H+ + Farnesyldiphosphate | cytosol | 2.5.1.10 | 557433_._4_._peg_._1228 or 557433_._4_._peg_._1228 | -
Undecaprenyl diphosphate synthase | 8 Isopentenyldiphosphate + Farnesyldiphosphate ⇌ 8 PPi + 8 H+ + Bactoprenyl diphosphate | cytosol | 2.5.1.31 | 557433_._4_._peg_._707 | -
(2E,6E)-farnesyl-diphosphate:isopentenyl-diphosphate farnesyltranstransferase (adding 3 isopentenyl units) | 3 Isopentenyldiphosphate + Farnesyldiphosphate → 3 PPi + 3 H+ + all-trans-Hexaprenyl diphosphate | cytosol | 2.5.1.83 | - | -
(R)-Mevalonate:NAD+ oxidoreductase (CoA-acetylating) | 2 NAD + CoA + Mevalonic acid ⇌ 2 NADH + 2 H+ + HMG-CoA | cytosol | 1.1.1.88 | 557433_._4_._peg_._211 | -

Genes: 557433_._4_._peg_._928, 557433_._4_._peg_._930, 557433_._4_._peg_._931, 557433_._4_._peg_._923, 557433_._4_._peg_._924, 557433_._4_._peg_._211, 557433_._4_._peg_._1228, 557433_._4_._peg_._929, 557433_._4_._peg_._707